One subsystem of blankName (saracardoso/Metabolic_Models), a genome-scale metabolic model of Homo sapiens: 4034 reactions and 586 genes (part 10 of 20).

1598. MAR03959
   O2- [cytosol] → O2- [extracellular] Closed in the default model.

1599. MAR03964
   ATP + H2O → ADP + H+ + Pi  (cytosol) Closed in the default model.

1600. MAR04062
   pyridoxal [cytosol] ⇌ pyridoxal [extracellular]
   Evidence: PMID 14977409, 4469603

1601. MAR04063
   pyridoxal-phosphate [cytosol] ⇌ pyridoxal-phosphate [extracellular]
   Evidence: PMID 14977409

1602. MAR04249
   xanthurenate [cytosol] ⇌ xanthurenate [extracellular]
   Evidence: PMID 18124509, 6027578

1603. MAR04432
   methylimidazoleacetic acid [cytosol] ⇌ methylimidazoleacetic acid [extracellular]

1604. MAR04847
   adenine [cytosol] → adenine [extracellular]
   Genes: SLC29A2
   Evidence: PMID 12838422, 168203, 3728675, 8438778, 12006583, 14747464, 16595656, 17187757, 17279066, 6778226, 7479738, 7419607, 1260500 Closed in the default model.

1605. MAR04848
   hypoxanthine [cytosol] ⇌ hypoxanthine [extracellular]
   Genes: SLC29A2
   Evidence: PMID 12838422, 168203, 3728675, 8438778, 12006583, 14747464, 16595656, 17187757, 17279066, 6778226, 7479738, 7419607, 1260500

1606. MAR04873
   NH3 [cytosol] → NH3 [extracellular]
   Genes: RHAG
   Evidence: PMID 3888072 Closed in the default model.

1607. MAR04882
   uracil [cytosol] ⇌ uracil [extracellular]
   Genes: SLC29A2
   Evidence: PMID 12838422, 168203, 3728675, 8438778, 12006583, 14747464, 16595656, 17187757, 17279066, 6778226, 7479738, 7419607, 1260500

1608. MAR04885
   H2O [cytosol] → H2O [extracellular]
   Genes: AQP6 or SLC5A1 or AQP8 or AQP10 or AQP5 or AQP7 or AQP3 or AQP2 or AQP4 or AQP1 or AQP7B
   Evidence: PMID 3888072, 4684694 Closed in the default model.

1609. MAR04896
   O2 [cytosol] ⇌ O2 [extracellular]

1610. MAR04910
   3 Na+ [extracellular] + Pi [extracellular] → 3 Na+ [cytosol] + Pi [cytosol]
   Genes: SLC17A2 or SLC17A3 or SLC17A1 or SLC34A1 or SLC17A4 or SLC34A2
   Evidence: PMID 12750889, 12759754, 12806205, 12811560 Closed in the default model.

1611. MAR04911
   3 Na+ [extracellular] + 2 Pi [extracellular] → 3 Na+ [cytosol] + 2 Pi [cytosol]
   Genes: SLC20A1 or SLC20A2

1612. MAR04912
   2 Na+ [extracellular] + Pi [extracellular] → 2 Na+ [cytosol] + Pi [cytosol]
   Genes: SLC20A1 or SLC20A2 or SLC34A3

1613. MAR04919
   CO2 [cytosol] ⇌ CO2 [extracellular]
   Evidence: PMID 3888072, 911815

1614. MAR04938
   3 Na+ [extracellular] + succinate [extracellular] → 3 Na+ [cytosol] + succinate [cytosol]
   Genes: SLC13A3
   Evidence: PMID 12739168, 12915942

1615. MAR04939
   2 Na+ [extracellular] + succinate [extracellular] → 2 Na+ [cytosol] + succinate [cytosol]
   Genes: SLC13A2 Closed in the default model.

1616. MAR04947
   UTP [cytosol] → UTP [extracellular]
   Evidence: PMID 179827, 9305892 Closed in the default model.

1617. MAR04948
   acetaldehyde [cytosol] ⇌ acetaldehyde [extracellular]

1618. MAR04949
   urea [cytosol] ⇌ urea [extracellular]
   Genes: AQP9 or SLC14A2 or SLC14A1
   Evidence: PMID 10505683, 10747366, 11546670, 12571750, 12856182, 8514890, 9124577

1619. MAR04969
   nicotinamide [cytosol] ⇌ nicotinamide [extracellular]
   Evidence: PMID 17928533

1620. MAR04980
   thymine [cytosol] → thymine [extracellular]
   Genes: SLC29A2
   Evidence: PMID 12838422, 168203, 3728675, 8438778, 12006583, 14747464, 16595656, 17187757, 17279066, 6778226, 7479738, 7419607, 1260500 Closed in the default model.

1621. MAR04985
   guanine [cytosol] → guanine [extracellular]
   Genes: SLC29A2
   Evidence: PMID 12838422, 168203, 3728675, 8438778, 12006583, 14747464, 16595656, 17187757, 17279066, 6778226, 7479738, 7419607, 1260500 Closed in the default model.

1622. MAR04990
   H2S [cytosol] ⇌ H2S [extracellular]

1623. MAR04993
   pyridoxine [cytosol] ⇌ pyridoxine [extracellular]
   Evidence: PMID 14977409

1624. MAR04994
   spermidine [cytosol] ⇌ spermidine [extracellular]
   Genes: SLC22A1
   Evidence: PMID 1526979

1625. MAR04996
   glucosamine [extracellular] → glucosamine [cytosol]
   Genes: SLC2A1 or SLC2A2 or SLC2A4
   Evidence: PMID 12750891

1626. MAR05000
   ethanol [cytosol] ⇌ ethanol [extracellular]

1627. MAR05002
   ribitol [cytosol] ⇌ ribitol [extracellular]
   Evidence: PMID 15234337

1628. MAR05005
   bilirubin [extracellular] + Na+ [extracellular] → bilirubin [cytosol] + Na+ [cytosol]
   Genes: CP
   Evidence: PMID 11023036, 1554704, 18021224, 4553030, 8725559 Closed in the default model.

1629. MAR05009
   NO [cytosol] ⇌ NO [extracellular]

1630. MAR05010
   pyridoxamine [cytosol] ⇌ pyridoxamine [extracellular]
   Evidence: PMID 14977409

1631. MAR05011
   methylglyoxal [cytosol] ⇌ methylglyoxal [extracellular]

1632. MAR05020
   D-3-amino-isobutanoate [cytosol] → D-3-amino-isobutanoate [extracellular]

1633. MAR05023
   NH4+ [cytosol] → NH4+ [extracellular]
   Genes: RHAG Closed in the default model.

1634. MAR05198
   albumin [cytosol] → albumin [extracellular]
   Evidence: PMID 15843442, 2396980, 3578517, 9160046 Closed in the default model.

1635. MAR05197
   albumin [extracellular] → albumin [lysosome]
   Evidence: PMID 15843442, 2396980, 3578517, 9160046 Closed in the default model.

1636. MAR05200
   antichymotrypsin [cytosol] → antichymotrypsin [extracellular] Closed in the default model.

1637. MAR05199
   antichymotrypsin [extracellular] → antichymotrypsin [lysosome] Closed in the default model.

1638. MAR05202
   antitrypsin [cytosol] → antitrypsin [extracellular]
   Evidence: PMID 12023832, 15843442, 2396980, 3578517, 7544533, 9160046 Closed in the default model.

1639. MAR05201
   antitrypsin [extracellular] → antitrypsin [lysosome]
   Evidence: PMID 12023832, 15843442, 2396980, 3578517, 7544533, 9160046 Closed in the default model.

1640. MAR05206
   apoA1 [cytosol] ⇌ apoA1 [extracellular]
   Evidence: PMID 15976321, 16680030

1641. MAR05204
   apoA1 [extracellular] → apoA1 [lysosome]
   Evidence: PMID 12006608 Closed in the default model.

1642. MAR05213
   fibrinogen [cytosol] → fibrinogen [extracellular]
   Evidence: PMID 10766195, 11460506, 18676163, 2695254 Closed in the default model.

1643. MAR05212
   fibrinogen [extracellular] → fibrinogen [lysosome]
   Evidence: PMID 10766195, 11460506, 18676163, 2695254 Closed in the default model.

1644. MAR05215
   haptoglobin [cytosol] → haptoglobin [extracellular] Closed in the default model.

1645. MAR05214
   haptoglobin [extracellular] → haptoglobin [lysosome] Closed in the default model.

1646. MAR05216
   plasminogen [cytosol] → plasminogen [extracellular] Closed in the default model.

1647. MAR05217
   plasminogen [extracellular] → plasminogen [lysosome] Closed in the default model.

1648. MAR05219
   prothrombin [cytosol] → prothrombin [extracellular] Closed in the default model.

1649. MAR05218
   prothrombin [extracellular] → prothrombin [lysosome] Closed in the default model.

1650. MAR05221
   MAM00186c [cytosol] ⇌ MAM00186s [extracellular]

1651. MAR05220
   MAM00186s [extracellular] → MAM00186l [lysosome] Closed in the default model.

1652. MAR05231
   LPL [cytosol] → LPL [extracellular] Closed in the default model.

1653. MAR05232
   HDL remnant [extracellular] → HDL remnant [lysosome] Closed in the default model.

1654. MAR05236
   HDL [endoplasmic reticulum] → HDL [extracellular]

1655. MAR05237
   LDL remnant [extracellular] → LDL remnant [lysosome]

1656. MAR05240
   LDL [endoplasmic reticulum] → LDL [extracellular] Closed in the default model.

1657. MAR05246
   chylomicron remnant [extracellular] → chylomicron remnant [lysosome]
   Genes: LDLR

1658. MAR05295, EC 3.6.3.9
   ATP [cytosol] + H2O [cytosol] + K+ [extracellular] + Na+ [cytosol] → ADP [cytosol] + H+ [cytosol] + K+ [cytosol] + Na+ [extracellular] + Pi [cytosol]
   Genes: (ATP1B4 and FXYD2 and ATP1A1) or (ATP1A2 and ATP1B2 and FXYD2) or (ATP1A2 and ATP1B3 and FXYD2) or (ATP1B4 and ATP1A3 and FXYD2) or (ATP1A3 and FXYD2 and ATP1B1) or (ATP1A3 and ATP1B2 and FXYD2) or (ATP1B3 and ATP1A3 and FXYD2) or (ATP1B4 and ATP1A4 and FXYD2) or (ATP1A4 and FXYD2 and ATP1B1) or (ATP1B2 and ATP1A4 and FXYD2) or (ATP1B3 and ATP1A4 and FXYD2) or (FXYD2 and ATP1B1 and ATP1A1) or (ATP1B2 and FXYD2 and ATP1A1) or (ATP1B3 and FXYD2 and ATP1A1) or (ATP1A2 and ATP1B4 and FXYD2) or (ATP1A2 and FXYD2 and ATP1B1)
   Evidence: PMID 2835623, 6258180 Closed in the default model.

1659. MAR05296
   methanol [cytosol] ⇌ methanol [extracellular]

1660. MAR05303
   ATP [cytosol] ⇌ ATP [extracellular]
   Evidence: PMID 10913128, 11147574, 11557556, 12269403, 14613890, 15210701, 15958381, 17124168, 179827, 18697206, 3031070, 3244197, 9305892

1661. MAR05413
   H+ [extracellular] + Pi [extracellular] → H+ [cytosol] + Pi [cytosol]
   Genes: SLC20A1 or SLC20A2

1662. MAR05429
   ATP [cytosol] + H2O [cytosol] + 2 K+ [extracellular] + 3 Na+ [cytosol] → ADP [cytosol] + H+ [cytosol] + 2 K+ [cytosol] + 3 Na+ [extracellular] + Pi [cytosol]
   Genes: (ATP1B4 and FXYD2 and ATP1A1) or (ATP1A2 and ATP1B2 and FXYD2) or (ATP1A2 and ATP1B3 and FXYD2) or (ATP1B4 and ATP1A3 and FXYD2) or (ATP1A3 and FXYD2 and ATP1B1) or (ATP1A3 and ATP1B2 and FXYD2) or (ATP1B3 and ATP1A3 and FXYD2) or (ATP1B4 and ATP1A4 and FXYD2) or (ATP1A4 and FXYD2 and ATP1B1) or (ATP1B2 and ATP1A4 and FXYD2) or (ATP1B3 and ATP1A4 and FXYD2) or (FXYD2 and ATP1B1 and ATP1A1) or (ATP1B2 and FXYD2 and ATP1A1) or (ATP1B3 and FXYD2 and ATP1A1) or (ATP1A2 and ATP1B4 and FXYD2) or (ATP1A2 and FXYD2 and ATP1B1) Closed in the default model.

1663. MAR05430
   H+ [cytosol] + Na+ [extracellular] → H+ [extracellular] + Na+ [cytosol]
   Genes: SLC9A3 or SLC9A1 or SLC9A2 or SLC9A5 or SLC9A4 or SLC9A9 Closed in the default model.

1664. MAR05433
   K+ [cytosol] → K+ [extracellular]
   Genes: (ABCC8 and KCNJ8) or (ABCC9 and KCNJ8) or (ABCC8 and KCNJ11) or (ABCC9 and KCNJ11) Closed in the default model.

1665. MAR05435
   2 Na+ [extracellular] + taurolithocholate [extracellular] → 2 Na+ [cytosol] + taurolithocholate [cytosol]
   Genes: SLC10A1 or SLC10A2
   Evidence: PMID 11076396, 11819755, 17404808, 6384004 Closed in the default model.

1666. MAR05436
   glycolithocholate [extracellular] + 2 Na+ [extracellular] → glycolithocholate [cytosol] + 2 Na+ [cytosol]
   Genes: SLC10A1 or SLC10A2
   Evidence: PMID 11076396, 11819755, 17404808, 6384004 Closed in the default model.

1667. MAR05437
   2 Na+ [extracellular] + tauroursodeoxycholate [extracellular] → 2 Na+ [cytosol] + tauroursodeoxycholate [cytosol]
   Genes: SLC10A1 or SLC10A2
   Evidence: PMID 11076396, 11819755, 17404808, 6384004 Closed in the default model.

1668. MAR05438
   glycoursodeoxycholate [extracellular] + 2 Na+ [extracellular] → glycoursodeoxycholate [cytosol] + 2 Na+ [cytosol]
   Genes: SLC10A1 or SLC10A2
   Evidence: PMID 11076396, 11819755, 17404808, 6384004 Closed in the default model.

1669. MAR05440
   bilirubin [extracellular] → bilirubin [cytosol]
   Evidence: PMID 12883891, 12856180, 11023036, 1554704, 18021224, 4553030, 793184, 8725559, 8781017, 12739169 Closed in the default model.

1670. MAR05993
   citrate [extracellular] + H+ [extracellular] → citrate [cytosol] + H+ [cytosol]

1671. MAR05994
   citrate [extracellular] + Na+ [extracellular] → citrate [cytosol] + Na+ [cytosol]
   Genes: SLC13A2 or SLC13A5 Closed in the default model.

1672. MAR05995
   citrate [extracellular] + 2 Na+ [extracellular] → citrate [cytosol] + 2 Na+ [cytosol]
   Genes: SLC13A2 Closed in the default model.

1673. MAR05996
   citrate [extracellular] + 3 Na+ [extracellular] → citrate [cytosol] + 3 Na+ [cytosol]
   Genes: SLC7A6 or SLC13A3
   Evidence: PMID 12739168, 12915942 Closed in the default model.

1674. MAR05997
   citrate [extracellular] + 4 Na+ [extracellular] → citrate [cytosol] + 4 Na+ [cytosol]
   Genes: SLC13A5
   Evidence: PMID 12915942 Closed in the default model.

1675. MAR06057
   Na+ [extracellular] + Pi [extracellular] → Na+ [cytosol] + Pi [cytosol]
   Genes: SLC17A1
   Evidence: PMID 12811560 Closed in the default model.

1676. MAR06247
   prostaglandin F2alpha [extracellular] → prostaglandin F2alpha [cytosol]
   Genes: SLC22A2 or SLC22A3 or SLCO2A1 or SLC22A1
   Evidence: PMID 12883891, 12856180, 11023036, 1554704, 18021224, 4553030, 793184, 8725559, 8781017, 12739169 Closed in the default model.

1677. MAR06252
   20-hydroxy-arachidonate [cytosol] → 20-hydroxy-arachidonate [extracellular]
   Evidence: PMID 12883891, 12856180, 11023036, 1554704, 18021224, 4553030, 793184, 8725559, 8781017, 12739169 Closed in the default model.

1678. MAR06266
   prostaglandin D2 [extracellular] → prostaglandin D2 [cytosol]
   Genes: SLCO2A1
   Evidence: PMID 12883891, 12856180, 11023036, 1554704, 18021224, 4553030, 793184, 8725559, 8781017, 12739169 Closed in the default model.

1679. MAR06406
   ATP [cytosol] + H2O [cytosol] + lipoic acid [extracellular] + 2 Na+ [extracellular] → ADP [cytosol] + H+ [cytosol] + lipoic acid [cytosol] + 2 Na+ [cytosol] + Pi [cytosol]
   Genes: SLC5A6
   Evidence: PMID 16415531 Closed in the default model.

1680. MAR06424
   alpha-tocotrienol [cytosol] ⇌ alpha-tocotrienol [extracellular]

1681. MAR06439
   gamma-tocotrienol [extracellular] → gamma-tocotrienol [cytosol] Closed in the default model.

1682. MAR06440
   gamma-tocotrienol [cytosol] → gamma-tocotrienol [endoplasmic reticulum] Closed in the default model.

1683. MAR06462
   gamma-tocopherol [cytosol] ⇌ gamma-tocopherol [extracellular]

1684. MAR06474
   alpha-tocopherol [cytosol] ⇌ alpha-tocopherol [extracellular]
   Genes: NPC1L1 and SCARB1

1685. MAR06512
   FAD [cytosol] ⇌ FAD [extracellular]
   Genes: MTREX or PHPT1 or MTMR1 or PLPP1 or TRNT1 or MTMR2 or SGPP1 or MTMR6 or PLPP2 or PLPP3 or SGPP2
   Evidence: PMID 14977409, 17466261

1686. MAR06516
   hydrogen-cyanide [cytosol] ⇌ hydrogen-cyanide [extracellular]

1687. MAR06628
   retinol [extracellular] → retinol [cytosol]
   Genes: (RBP1 and STRA6 and RBP4) or (RBP2 and STRA6 and RBP4)

1688. MAR06629
   retinol [cytosol] ⇌ retinol [endoplasmic reticulum]

1689. MAR07109
   benzo[a]pyrene [extracellular] → benzo[a]pyrene [cytosol]

1690. MAR07111
   naphthalene [extracellular] → naphthalene [cytosol]

1691. MAR07113
   aflatoxin B1 [extracellular] → aflatoxin B1 [cytosol]

1692. MAR07115
   trichloroethene [extracellular] → trichloroethene [cytosol]

1693. MAR07117
   bromobenzene [extracellular] → bromobenzene [cytosol]

1694. MAR07119
   7,12-dimethylbenz[a]anthracene [extracellular] → 7,12-dimethylbenz[a]anthracene [cytosol]

1695. MAR07121
   4-(n-nitrosomethylamino)-1-(3-pyridyl)-1-butanone [extracellular] → 4-(n-nitrosomethylamino)-1-(3-pyridyl)-1-butanone [cytosol]

1696. MAR07123
   1-nitronaphthalene [extracellular] → 1-nitronaphthalene [cytosol]

1697. MAR07125
   1,1-dichloroethylene [extracellular] → 1,1-dichloroethylene [cytosol]

1698. MAR07127
   1,2-dibromoethane [extracellular] → 1,2-dibromoethane [cytosol]

1699. MAR07223
   heparan sulfate proteoglycan [Golgi apparatus] → heparan sulfate proteoglycan [extracellular]

1700. MAR07224
   heparan sulfate proteoglycan [extracellular] → heparan sulfate proteoglycan [lysosome]

1701. MAR07253
   xylitol [cytosol] ⇌ xylitol [extracellular]

1702. MAR07372
   keratan sulfate I [Golgi apparatus] → keratan sulfate I [extracellular] Closed in the default model.

1703. MAR07374
   keratan sulfate I [extracellular] → keratan sulfate I [lysosome]

1704. MAR07453
   keratan sulfate II (core 2-linked) [Golgi apparatus] → keratan sulfate II (core 2-linked) [extracellular]

1705. MAR07454
   keratan sulfate II (core 2-linked) [extracellular] → keratan sulfate II (core 2-linked) [lysosome]

1706. MAR07482
   keratan sulfate II (core 4-linked) [Golgi apparatus] → keratan sulfate II (core 4-linked) [extracellular]

1707. MAR07483
   keratan sulfate II (core 4-linked) [extracellular] → keratan sulfate II (core 4-linked) [lysosome]

1708. MAR07499
   chondroitin sulfate A (GalNAc4S-GlcA) proteoglycan [Golgi apparatus] → chondroitin sulfate A (GalNAc4S-GlcA) proteoglycan [extracellular]
   Genes: SLC29A2 Closed in the default model.

1709. MAR07500
   chondroitin sulfate A (GalNAc4S-GlcA) proteoglycan [extracellular] → chondroitin sulfate A (GalNAc4S-GlcA) proteoglycan [lysosome]

1710. MAR07511
   chondroitin sulfate B - dermatan sulfate (IdoA2S-GalNAc4S) proteoglycan [Golgi apparatus] → chondroitin sulfate B - dermatan sulfate (IdoA2S-GalNAc4S) proteoglycan [extracellular] Closed in the default model.

1711. MAR07512
   chondroitin sulfate B - dermatan sulfate (IdoA2S-GalNAc4S) proteoglycan [extracellular] → chondroitin sulfate B - dermatan sulfate (IdoA2S-GalNAc4S) proteoglycan [lysosome]

1712. MAR07523
   chondroitin sulfate C (GalNAc6S-GlcA) proteoglycan [Golgi apparatus] → chondroitin sulfate C (GalNAc6S-GlcA) proteoglycan [extracellular] Closed in the default model.

1713. MAR07524
   chondroitin sulfate C (GalNAc6S-GlcA) proteoglycan [extracellular] → chondroitin sulfate C (GalNAc6S-GlcA) proteoglycan [lysosome]

1714. MAR07539
   chondroitin sulfate D (GlcNAc6S-GlcA2S) proteoglycan [Golgi apparatus] → chondroitin sulfate D (GlcNAc6S-GlcA2S) proteoglycan [extracellular] Closed in the default model.

1715. MAR07540
   chondroitin sulfate D (GlcNAc6S-GlcA2S) proteoglycan [extracellular] → chondroitin sulfate D (GlcNAc6S-GlcA2S) proteoglycan [lysosome]

1716. MAR07555
   chondroitin sulfate E (GalNAc4,6diS-GlcA) proteoglycan [Golgi apparatus] → chondroitin sulfate E (GalNAc4,6diS-GlcA) proteoglycan [extracellular]

1717. MAR07556
   chondroitin sulfate E (GalNAc4,6diS-GlcA) proteoglycan [extracellular] → chondroitin sulfate E (GalNAc4,6diS-GlcA) proteoglycan [lysosome]

1718. MAR07579
   PA6 [Golgi apparatus] → PA6 [extracellular]

1719. MAR07581
   PA6 [extracellular] → PA6 [lysosome]

1720. MAR07583
   n2m2nmasn [Golgi apparatus] ⇌ n2m2nmasn [extracellular]

1721. MAR07584
   n2m2nmasn [extracellular] → n2m2nmasn [lysosome]

1722. MAR07608
   2-acetyl-1-alkyl-sn-glycero-3-phosphocholine [cytosol] ⇌ 2-acetyl-1-alkyl-sn-glycero-3-phosphocholine [extracellular]

1723. MAR07609
   1-organyl-2-lyso-sn-glycero-3-phosphocholine [cytosol] → 1-organyl-2-lyso-sn-glycero-3-phosphocholine [extracellular] Closed in the default model.

1724. MAR07634
   3 5-hydroxy-L-tryptophan [cytosol] + 2 ATP [cytosol] + 2 H2O [cytosol] → 3 5-hydroxy-L-tryptophan [extracellular] + 2 ADP [cytosol] + 2 H+ [cytosol] + 2 Pi [cytosol]
   Genes: SLC18A1 or SLC18A2

1725. MAR07635
   3 adrenaline [cytosol] + 2 ATP [cytosol] + 2 H2O [cytosol] → 2 ADP [cytosol] + 3 adrenaline [extracellular] + 2 H+ [cytosol] + 2 Pi [cytosol]
   Genes: SLC18A1 or SLC18A2

1726. MAR07679
   1-methylnicotinamide [cytosol] + ATP [cytosol] + H2O [cytosol] → 1-methylnicotinamide [extracellular] + ADP [cytosol] + H+ [cytosol] + Pi [cytosol] Closed in the default model.

1727. MAR09618
   1-methylnicotinamide [cytosol] ⇌ 1-methylnicotinamide [extracellular]
   Genes: SLC22A2 or SLC22A1

1728. MAR07680
   cys-gly [extracellular] + 2 H+ [extracellular] → cys-gly [cytosol] + 2 H+ [cytosol]
   Genes: SLC15A1 or SLC15A2 Closed in the default model.

1729. MAR07690
   PNP [cytosol] → PNP [extracellular] Closed in the default model.

1730. MAR07691
   ATP [cytosol] + cAMP [cytosol] + H2O [cytosol] → ADP [cytosol] + cAMP [extracellular] + H+ [cytosol] + Pi [cytosol]
   Genes: ABCC5 or ABCC11 or ABCC4

1731. MAR07692
   ATP [cytosol] + cGMP [cytosol] + H2O [cytosol] → ADP [cytosol] + cGMP [extracellular] + H+ [cytosol] + Pi [cytosol]
   Genes: ABCC5 or ABCC11 or ABCC4

1732. MAR07735
   heme [cytosol] → heme [extracellular]
   Genes: SLC46A1
   Evidence: PMID 17129779 Closed in the default model.

1733. MAR07774
   NAD+ [cytosol] → NAD+ [extracellular]

1734. MAR07781
   ADP [cytosol] → ADP [extracellular]

1735. MAR07787
   CTP [cytosol] → CTP [extracellular] Closed in the default model.

1736. MAR07798
   CO [cytosol] ⇌ CO [extracellular]

1737. MAR07896
   ethanolamine [cytosol] ⇌ ethanolamine [extracellular]

1738. MAR07898
   ITP [cytosol] ⇌ ITP [extracellular]

1739. MAR07900
   dITP [cytosol] ⇌ dITP [extracellular]

1740. MAR07903
   malonate [cytosol] → malonate [extracellular] Closed in the default model.

1741. MAR07904
   Na+ [extracellular] + selenate [extracellular] → Na+ [cytosol] + selenate [cytosol]
   Genes: SLC13A1

1742. MAR07905
   ADP-ribose [cytosol] ⇌ ADP-ribose [extracellular]
   Genes: CD38

1743. MAR07906
   dihydroneopterin [cytosol] ⇌ dihydroneopterin [extracellular]

1744. MAR07961
   6beta-hydroxytestosterone [cytosol] → 6beta-hydroxytestosterone [extracellular] Closed in the default model.

1745. MAR07964
   ATP [cytosol] + estrone-glucuronide [cytosol] + H2O [cytosol] → ADP [cytosol] + estrone-glucuronide [extracellular] + H+ [cytosol] + Pi [cytosol]
   Genes: ABCC3 Closed in the default model.

1746. MAR07967
   androsterone-glucuronide [cytosol] + ATP [cytosol] + H2O [cytosol] → ADP [cytosol] + androsterone-glucuronide [extracellular] + H+ [cytosol] + Pi [cytosol]
   Genes: ABCC1

1747. MAR07975
   5alpha-dihydrotestosterone-sulfate [cytosol] → 5alpha-dihydrotestosterone-sulfate [extracellular] Closed in the default model.

1748. MAR07979
   testosterone sulfate [cytosol] → testosterone sulfate [extracellular] Closed in the default model.

1749. MAR07982
   ATP [cytosol] + etiocholan-3alpha-ol-17-one 3-glucuronide [cytosol] + H2O [cytosol] → ADP [cytosol] + etiocholan-3alpha-ol-17-one 3-glucuronide [extracellular] + H+ [cytosol] + Pi [cytosol]
   Genes: ABCC1

1750. MAR07986
   16-glucuronide-estriol [cytosol] + ATP [cytosol] + H2O [cytosol] → 16-glucuronide-estriol [extracellular] + ADP [cytosol] + H+ [cytosol] + Pi [cytosol]
   Genes: ABCC1

1751. MAR07990
   5alpha-dihydrotestosterone-glucuronide [cytosol] + ATP [cytosol] + H2O [cytosol] → 5alpha-dihydrotestosterone-glucuronide [extracellular] + ADP [cytosol] + H+ [cytosol] + Pi [cytosol]
   Genes: ABCC1

1752. MAR07994
   vitamin D2 [cytosol] ⇌ vitamin D2 [extracellular]

1753. MAR07997
   25-hydroxyvitamin D2 [cytosol] ⇌ 25-hydroxyvitamin D2 [extracellular]

1754. MAR08010
   calcidiol [cytosol] ⇌ calcidiol [extracellular]

1755. MAR08023
   [protein]-L-lysine [cytosol] → [protein]-L-lysine [extracellular] Closed in the default model.

1756. Peptide (Lysine) Nuclear Transport via Diffusion, EC 3.1.4.17
   [protein]-L-lysine [extracellular] → [protein]-L-lysine [nucleus] Closed in the default model.

1757. MAR08024
   [protein]-L-lysine [cytosol] ⇌ [protein]-L-lysine [nucleus]

1758. MAR08031
   debrisoquin [cytosol] ⇌ debrisoquin [extracellular]
   Genes: SLC22A2

1759. MAR08033
   4-hydroxy-debrisoquine [cytosol] ⇌ 4-hydroxy-debrisoquine [extracellular]

1760. MAR08035
   4-nitrocatechol [cytosol] → 4-nitrocatechol [extracellular] Closed in the default model.

1761. MAR08039
   coumarin [cytosol] → coumarin [extracellular] Closed in the default model.

1762. MAR08041
   umbelliferone [cytosol] → umbelliferone [extracellular] Closed in the default model.

1763. MAR08042
   antipyrine [cytosol] ⇌ antipyrine [extracellular]

1764. MAR08044
   edaravone [cytosol] ⇌ edaravone [extracellular]

1765. MAR08045
   omeprazole [cytosol] ⇌ omeprazole [extracellular]

1766. MAR08047
   5-hydroxy-omeprazole [cytosol] ⇌ 5-hydroxy-omeprazole [extracellular]

1767. MAR08048
   paclitaxel [cytosol] → paclitaxel [extracellular] Closed in the default model.

1768. MAR08050
   6-hydroxypaclitaxel [cytosol] → 6-hydroxypaclitaxel [extracellular] Closed in the default model.

1769. MAR08051
   tolbutamide [cytosol] → tolbutamide [extracellular] Closed in the default model.

1770. MAR08053
   4-hydroxy-tolbutamide [cytosol] → 4-hydroxy-tolbutamide [extracellular] Closed in the default model.

1771. MAR08054
   nifedipine [cytosol] → nifedipine [extracellular] Closed in the default model.

1772. MAR08056
   hydroxy-nifedipine [cytosol] → hydroxy-nifedipine [extracellular] Closed in the default model.

1773. MAR08057
   ebastine [cytosol] → ebastine [extracellular] Closed in the default model.

1774. MAR08061
   hydroxylated-ebastine [cytosol] → hydroxylated-ebastine [extracellular] Closed in the default model.

1775. MAR08073
   deoxyribose [cytosol] ⇌ deoxyribose [extracellular]

1776. MAR08079
   2-methylcitrate [cytosol] ⇌ 2-methylcitrate [extracellular]

1777. MAR08080
   3,4-dihydroxyphenylethyleneglycol [cytosol] ⇌ 3,4-dihydroxyphenylethyleneglycol [extracellular]

1778. MAR08095
   norepinephrine sulfate [cytosol] → norepinephrine sulfate [extracellular]

1779. MAR08101
   4-nitrophenyl-sulfate [cytosol] → 4-nitrophenyl-sulfate [extracellular] Closed in the default model.

1780. MAR08103
   4-pyridoxate [cytosol] + ATP [cytosol] + H2O [cytosol] → 4-pyridoxate [extracellular] + ADP [cytosol] + H+ [cytosol] + Pi [cytosol]

1781. MAR08104
   5-alpha-dihydrotestosterone [cytosol] ⇌ 5-alpha-dihydrotestosterone [extracellular]

1782. MAR08154
   gal-glcnac-gal-globoside [cytosol] → gal-glcnac-gal-globoside [extracellular] Closed in the default model.

1783. MAR08158
   sialyl(1,3)-sialyl(2,6)-galactosylgloboside [cytosol] → sialyl(1,3)-sialyl(2,6)-galactosylgloboside [extracellular] Closed in the default model.

1784. MAR08161
   sialyl(2,3)-sialyl(2,6)-galactosylgloboside [cytosol] → sialyl(2,3)-sialyl(2,6)-galactosylgloboside [extracellular] Closed in the default model.

1785. MAR08164
   disialylgalactosylgloboside [cytosol] ⇌ disialylgalactosylgloboside [extracellular]

1786. MAR08214
   digalactosylceramidesulfate [cytosol] ⇌ digalactosylceramidesulfate [extracellular]

1787. MAR08223
   fucosyl-galactosylgloboside [cytosol] → fucosyl-galactosylgloboside [extracellular] Closed in the default model.

1788. MAR08225
   acetyl-CoA [cytosol] ⇌ acetyl-CoA [Golgi apparatus]
   Genes: SLC33A1

1789. MAR08229
   9-O-acetylated-GD3 [cytosol] ⇌ 9-O-acetylated-GD3 [extracellular]

1790. MAR08231
   9-O-acetylated-GT3 [cytosol] ⇌ 9-O-acetylated-GT3 [extracellular]

1791. MAR08240
   sphinganine-1-phosphate [cytosol] ⇌ sphinganine-1-phosphate [extracellular]

1792. MAR08247
   sphingosylphosphorylcholine [cytosol] → sphingosylphosphorylcholine [extracellular] Closed in the default model.

1793. MAR08253
   galgalgalthcrm heparan sulfate [cytosol] → galgalgalthcrm heparan sulfate [extracellular] Closed in the default model.

1794. MAR08266
   fucacgalfucgalacglcgalgluside heparan sulfate [cytosol] → fucacgalfucgalacglcgalgluside heparan sulfate [extracellular] Closed in the default model.

1795. MAR08270
   fucgalfucgalacglcgalgluside heparan sulfate [cytosol] → fucgalfucgalacglcgalgluside heparan sulfate [extracellular] Closed in the default model.

1796. MAR08273
   glycolipid [cytosol] → glycolipid [extracellular] Closed in the default model.

1797. MAR08283
   galfuc12gal14acglcgalgluside heparan sulfate [cytosol] → galfuc12gal14acglcgalgluside heparan sulfate [extracellular] Closed in the default model.

1798. MAR08290
   type III A glycolipid [cytosol] → type III A glycolipid [extracellular] Closed in the default model.

1799. MAR08297
   type IIIAb [cytosol] → type IIIAb [extracellular] Closed in the default model.

1800. MAR08300
   galfucgalacglcgal14acglcgalgluside heparan sulfate [cytosol] → galfucgalacglcgal14acglcgalgluside heparan sulfate [extracellular] Closed in the default model.

1801. MAR08304
   galgalfucfucgalacglcgalacglcgal14acglcgalgluside heparan sulfate [cytosol] → galgalfucfucgalacglcgalacglcgal14acglcgalgluside heparan sulfate [extracellular] Closed in the default model.

1802. MAR08311
   fucfucfucgalacglc13galacglcgal14acglcgalgluside heparan sulfate [cytosol] ⇌ fucfucfucgalacglc13galacglcgal14acglcgalgluside heparan sulfate [extracellular]

1803. MAR08313
   fucfuc132galacglcgal14acglcgalgluside heparan sulfate [cytosol] → fucfuc132galacglcgal14acglcgalgluside heparan sulfate [extracellular] Closed in the default model.

1804. MAR08315
   fucfucfucgalacglcgal14acglcgalgluside heparan sulfate [cytosol] → fucfucfucgalacglcgal14acglcgalgluside heparan sulfate [extracellular] Closed in the default model.

1805. MAR08321
   IV3Neu5Ac,III4Fuc-Lc4Cer [cytosol] ⇌ IV3Neu5Ac,III4Fuc-Lc4Cer [extracellular]

1806. MAR08324
   lacto-N-fucopentaosyl-III-ceramide [cytosol] → lacto-N-fucopentaosyl-III-ceramide [extracellular] Closed in the default model.

1807. MAR08329
   3,8-LD1 [cytosol] ⇌ 3,8-LD1 [extracellular]

1808. MAR08336
   III3Fuc-nLc6Cer [cytosol] → III3Fuc-nLc6Cer [extracellular] Closed in the default model.

1809. MAR08339
   VI3NeuAc-nLc6Cer [cytosol] → VI3NeuAc-nLc6Cer [extracellular] Closed in the default model.

1810. MAR08340
   L-arabinose [cytosol] ⇌ L-arabinose [extracellular]

1811. MAR08343
   L-arabitol [cytosol] → L-arabitol [extracellular]

1812. MAR08374
   chitin-component [cytosol] → chitin-component [extracellular] Closed in the default model.

1813. MAR08408
   H2O2 [cytosol] ⇌ H2O2 [extracellular]

1814. MAR08420
   2,6-dimethylheptanoyl-carnitine [cytosol] ⇌ 2,6-dimethylheptanoyl-carnitine [extracellular]

1815. MAR08520
   1-alkyl-2-lysoglycerol-3-phosphocholine [cytosol] → 1-alkyl-2-lysoglycerol-3-phosphocholine [extracellular] Closed in the default model.

1816. MAR08536
   tyramine-O-sulfate [cytosol] → tyramine-O-sulfate [extracellular] Closed in the default model.

1817. MAR08567
   maltodecaose [cytosol] → maltodecaose [extracellular] Closed in the default model.

1818. MAR08586
   maltose [cytosol] ⇌ maltose [extracellular]
   Genes: SLC2A3

1819. MAR08593
   androsterone [cytosol] ⇌ androsterone [extracellular]

1820. MAR08595
   limonene [cytosol] ⇌ limonene [extracellular]

1821. MAR08597
   (-)-trans-carveol [cytosol] ⇌ (-)-trans-carveol [extracellular]

1822. MAR08599
   perillyl alcohol [cytosol] → perillyl alcohol [extracellular] Closed in the default model.

1823. MAR08600
   (+)-alpha-pinene [cytosol] → (+)-alpha-pinene [extracellular] Closed in the default model.

1824. MAR08602
   alpha-pinene-oxide [cytosol] → alpha-pinene-oxide [extracellular] Closed in the default model.

1825. MAR08612
   aquacob(III)alamin [extracellular] → aquacob(III)alamin [cytosol]

1826. MAR08636
   cytosine [cytosol] ⇌ cytosine [extracellular]
   Genes: SLC29A2

1827. MAR08678
   cortisol [cytosol] ⇌ cortisol [extracellular]

1828. MAR08679
   corticosterone [cytosol] ⇌ corticosterone [extracellular]

1829. MAR08686
   3-mercaptolactate-cysteine-disulfide [cytosol] → 3-mercaptolactate-cysteine-disulfide [extracellular] Closed in the default model.

1830. MAR08696
   beta-carotene [cytosol] ⇌ beta-carotene [extracellular]

1831. MAR08723
   dopamine-3-O-sulfate [cytosol] → dopamine-3-O-sulfate [extracellular]

1832. MAR08732
   3 Na+ [extracellular] + selenate [extracellular] → 3 Na+ [cytosol] + selenate [cytosol]
   Genes: SLC13A1 Closed in the default model.

1833. MAR08760
   D-tagatose [extracellular] → D-tagatose [cytosol]

1834. MAR08797
   phenylacetylglutamine [cytosol] ⇌ phenylacetylglutamine [extracellular]

1835. MAR08846
   dehydroascorbic acid [cytosol] ⇌ dehydroascorbic acid [extracellular]
   Genes: SLC2A3 or SLC2A1 or SLC2A4

1836. MAR08849
   3,5,3-triiodothyronine-4-sulfate [cytosol] → 3,5,3-triiodothyronine-4-sulfate [extracellular] Closed in the default model.

1837. MAR08850
   ATP [cytosol] + H2O [cytosol] + testosterone glucuronide [cytosol] → ADP [cytosol] + H+ [cytosol] + Pi [cytosol] + testosterone glucuronide [extracellular]
   Genes: ABCC1

1838. MAR08852
   testosterone [cytosol] ⇌ testosterone [extracellular]

1839. MAR08853
   3 Na+ [extracellular] + thiosulfate [extracellular] → 3 Na+ [cytosol] + thiosulfate [cytosol]
   Genes: SLC13A1 Closed in the default model.

1840. MAR08854
   thromboxane A2 [cytosol] ⇌ thromboxane A2 [extracellular]

1841. MAR08861
   H2O [cytosol] + urea [cytosol] → H2O [extracellular] + urea [extracellular]
   Genes: SLC14A2 or SLC14A1 Closed in the default model.

1842. MAR08863
   12-hydroxydodecanoic acid [cytosol] → 12-hydroxydodecanoic acid [extracellular] Closed in the default model.

1843. MAR08864
   14-hydroxytetradecanoic acid [cytosol] → 14-hydroxytetradecanoic acid [extracellular] Closed in the default model.

1844. MAR08865
   16-hydroxyhexadecanoic acid [cytosol] → 16-hydroxyhexadecanoic acid [extracellular] Closed in the default model.

1845. MAR08866
   19-hydroxytestosterone [cytosol] → 19-hydroxytestosterone [extracellular] Closed in the default model.

1846. MAR08869
   aflatoxin B1-exo-8,9-epoxide [cytosol] ⇌ aflatoxin B1-exo-8,9-epoxide [extracellular]

1847. MAR08870
   estradiol-17beta [cytosol] ⇌ estradiol-17beta [extracellular]

1848. MAR08873
   IV3NeuAc,III3Fuc-nLc4Cer [cytosol] → IV3NeuAc,III3Fuc-nLc4Cer [extracellular] Closed in the default model.

1849. MAR08878
   globoside [cytosol] ⇌ globoside [extracellular]

1850. MAR08881
   GD1beta [cytosol] → GD1beta [extracellular] Closed in the default model.

1851. MAR08883
   GD1c [cytosol] ⇌ GD1c [extracellular]

1852. MAR08889
   betaine [extracellular] + 2 Na+ [extracellular] → betaine [cytosol] + 2 Na+ [cytosol]
   Genes: SLC6A12 Closed in the default model.

1853. MAR08892, EC 3.6.3.10
   ATP [cytosol] + H2O [cytosol] + K+ [extracellular] → ADP [cytosol] + H+ [cytosol] + K+ [cytosol] + Pi [cytosol]
   Genes: (ATP4A and ATP4B) or (ATP12A and ATP4B) Closed in the default model.

1854. MAR08893
   glycerate [cytosol] → glycerate [extracellular]

1855. MAR08896
   GP1calpha [cytosol] → GP1calpha [extracellular] Closed in the default model.

1856. MAR08898
   GP1c [cytosol] → GP1c [extracellular] Closed in the default model.

1857. MAR08899
   GQ1balpha [cytosol] ⇌ GQ1balpha [extracellular]

1858. MAR08901
   GQ1b [cytosol] ⇌ GQ1b [extracellular]

1859. MAR08903
   GT1a [cytosol] → GT1a [extracellular] Closed in the default model.

1860. MAR08905
   4-hydroxy-17beta-estradiol [cytosol] ⇌ 4-hydroxy-17beta-estradiol [extracellular]

1861. MAR08907
   4-hydroxyphenylacetate [cytosol] ⇌ 4-hydroxyphenylacetate [extracellular]

1862. MAR08913
   lactose [Golgi apparatus] → lactose [cytosol] Closed in the default model.

1863. MAR08763
   lactose [cytosol] → lactose [lysosome] Closed in the default model.

1864. MAR08925
   Na+ [extracellular] + NH3 [cytosol] → Na+ [cytosol] + NH3 [extracellular]
   Genes: SLC9A3 or SLC9A1 or SLC9A2 Closed in the default model.

1865. MAR08927
   (1R,2S)-naphthalene 1,2-oxide [cytosol] ⇌ (1R,2S)-naphthalene 1,2-oxide [extracellular]

1866. MAR08931
   progesterone [cytosol] ⇌ progesterone [extracellular]

1867. MAR09173
   XTP [cytosol] ⇌ XTP [extracellular]

1868. MAR09175
   itaconate [cytosol] → itaconate [extracellular] Closed in the default model.

1869. MAR09176
   estriol [cytosol] ⇌ estriol [extracellular]

1870. MAR09182
   D-arginine [cytosol] ⇌ D-arginine [extracellular]

1871. MAR09183
   ADP-glucose [cytosol] ⇌ ADP-glucose [extracellular]

1872. MAR09184
   ADP-mannose [cytosol] ⇌ ADP-mannose [extracellular]

1873. MAR09185
   D-ribulose [cytosol] ⇌ D-ribulose [extracellular]

1874. MAR09187
   glucose-1,6-bisphosphate [cytosol] ⇌ glucose-1,6-bisphosphate [extracellular]

1875. MAR09188
   hyodeoxycholate [cytosol] → hyodeoxycholate [extracellular] Closed in the default model.

1876. MAR09189
   glycodeoxycholate [cytosol] → glycodeoxycholate [extracellular] Closed in the default model.

1877. MAR09192
   adrenaline [cytosol] → adrenaline [extracellular]
   Genes: SLC22A2 or SLC29A4 or SLC22A1 Closed in the default model.

1878. MAR09193
   agmatine [cytosol] → agmatine [extracellular]
   Genes: SLC22A2 Closed in the default model.

1879. MAR09608
   lipoic acid [extracellular] + 2 Na+ [extracellular] → lipoic acid [cytosol] + 2 Na+ [cytosol]
   Genes: SLC5A6

1880. MAR09610
   Na+ [extracellular] + succinate [extracellular] → Na+ [cytosol] + succinate [cytosol]
   Genes: SLC13A2 Closed in the default model.

1881. MAR09636
   L-iduronic acid [cytosol] → L-iduronic acid [extracellular]

1882. MAR09638
   4-aminobutanal [cytosol] ⇌ 4-aminobutanal [extracellular]

1883. MAR09639
   alloxan [cytosol] ⇌ alloxan [extracellular]

1884. MAR09641
   sphingosine [cytosol] ⇌ sphingosine [extracellular]

1885. MAR09642
   ADP-ribose-2-phosphate [cytosol] ⇌ ADP-ribose-2-phosphate [extracellular]

1886. MAR09643
   G00040 [cytosol] → G00040 [extracellular] Closed in the default model.

1887. MAR09644
   G00079 [cytosol] → G00079 [extracellular] Closed in the default model.

1888. MAR09645
   G00082 [cytosol] → G00082 [extracellular] Closed in the default model.

1889. MAR09647
   V3(NeuAc)2-Gb5Cer [cytosol] ⇌ V3(NeuAc)2-Gb5Cer [extracellular]

1890. MAR09651
   G00086 [cytosol] → G00086 [extracellular] Closed in the default model.

1891. MAR09652
   homovanillate [cytosol] → homovanillate [extracellular] Closed in the default model.

1892. MAR09656
   4-hydroxyretinoic acid [cytosol] → 4-hydroxyretinoic acid [extracellular] Closed in the default model.

1893. MAR09657
   3-deoxy-D-glycero-D-galacto-2-nonulosonic acid [cytosol] ⇌ 3-deoxy-D-glycero-D-galacto-2-nonulosonic acid [extracellular]

1894. MAR09659
   eumelanin [cytosol] → eumelanin [extracellular] Closed in the default model.

1895. MAR09720
   dolichol [cytosol] → dolichol [extracellular]

1896. MAR09728
   glycogen [cytosol] ⇌ glycogen [extracellular]

1897. MAR04312
   D-glucitol [cytosol] ⇌ D-glucitol [extracellular]
   Genes: ARCN1 or COPE or COPA or COPB1 or COPG2 or COPG1 or COPB2

1898. MAR08430
   creatine-phosphate [mitochondria] → creatine-phosphate [cytosol] Closed in the default model.

1899. Transport of Creatine Phosphate, Extracellular (Assumed Diffusion)
   creatine-phosphate [cytosol] ⇌ creatine-phosphate [extracellular]

1900. MAR08070
   (S)-3-sulfolactate [mitochondria] → (S)-3-sulfolactate [cytosol]

1901. MAR08071
   (S)-3-sulfolactate [cytosol] → (S)-3-sulfolactate [extracellular]

1902. MAR09015
   SAM [cytosol] → SAM [mitochondria]
   Genes: SLC25A26
   Evidence: PMID 14674884

1903. MAR09019
   CDP [cytosol] → CDP [mitochondria]

1904. MAR00166
   pentanoyl-CoA [cytosol] ⇌ pentanoyl-CoA [mitochondria]

1905. MAR00172
   heptanoyl-CoA [cytosol] → heptanoyl-CoA [mitochondria] Closed in the default model.

1906. MAR00175
   octanoyl-CoA [cytosol] ⇌ octanoyl-CoA [mitochondria]

1907. MAR00178
   nonanoyl-CoA [cytosol] → nonanoyl-CoA [mitochondria] Closed in the default model.

1908. MAR00182
   decanoyl-CoA [cytosol] ⇌ decanoyl-CoA [mitochondria]

Subsystem: Transport reactions